Cardiolipin Biosynthesis CL(i-12:0/17:0/i-18:0/18:2(9Z,11Z)) (SMP0665282)

Organism: Rattus norvegicus
Category: Metabolite Pathway / Metabolic
Propagated by homology from SMP0224773

Summary
Cardiolipin (CL) is an important component of the inner mitochondrial membrane where it constitutes about 20% of the total lipid composition. It is essential for the optimal function of numerous enzymes that are involved in mitochondrial energy metabolism (Wikipedia). Cardiolipin biosynthesis occurs mainly in the mitochondria, but there also exists an alternative synthesis route for CDP-diacylglycerol that takes place in the endoplasmic reticulum. This second route may supplement this pathway. All membrane-localized enzymes are coloured dark green in the image. First, dihydroxyacetone phosphate (or glycerone phosphate) from glycolysis is used by the cytosolic enzyme glycerol-3-phosphate dehydrogenase [NAD(+)] to synthesize sn-glycerol 3-phosphate. Second, the mitochondrial outer membrane enzyme glycerol-3-phosphate acyltransferase esterifies an acyl-group to the sn-1 position of sn-glycerol 3-phosphate to form 1-acyl-sn-glycerol 3-phosphate (lysophosphatidic acid or LPA). Third, the enzyme 1-acyl-sn-glycerol-3-phosphate acyltransferase converts LPA into phosphatidic acid (PA or 1,2-diacyl-sn-glycerol 3-phosphate) by esterifying an acyl-group to the sn-2 position of the glycerol backbone. PA is then transferred to the inner mitochondrial membrane to continue cardiolipin synthesis. Fourth, magnesium-dependent phosphatidate cytidylyltransferase catalyzes the conversion of PA into CDP-diacylglycerol. Fifth, CDP-diacylglycerol--glycerol-3-phosphate 3-phosphatidyltransferase synthesizes phosphatidylglycerophosphate (PGP). Sixth, phosphatidylglycerophosphatase and protein-tyrosine phosphatase dephosphorylates PGP to form phosphatidylglycerol (PG). Last, cardiolipin synthase catalyzes the synthesis of cardiolipin by transferring a phosphatidyl group from a second CDP-diacylglycerol to PG. It requires a divalent metal cation cofactor.

References
PMID 15057822, PMID 22673903, PMID 15489334, PMID 15632090